One subsystem of Path2Models BMID000000142086, a genome-scale metabolic model of Micavibrio aeruginosavorus EPB: 25 reactions and 20 genes.
The model assigns no subsystems; reactions are grouped by the KEGG pathway of their KEGG reaction, so a group may be only a fragment of its pathway. Arrows are two-way because the pipeline did not curate directions.

1. Acetyl-CoA:acetyl-CoA C-acetyltransferase, EC 2.3.1.16, 2.3.1.9
   CoA + acetoacetyl-CoA(4-) <=> 2 acetyl-CoA(4-)  (intracellular)
   Genes: A11S_776 or A11S_925
   KEGG R00238

2. (S)-3-hydroxy-3-methylglutaryl-CoA acetoacetate-lyase (acetyl-CoA-forming), EC 4.1.3.4
   acetoacetate + acetyl-CoA(4-) <=> (3S)-3-hydroxy-3-methylglutaryl-CoA(5-)  (intracellular)
   Genes: A11S_805
   KEGG R01360

3. (S)-3-Hydroxy-3-methylglutaryl-CoA hydro-lyase (trans-3-methylglutaconyl-CoA-forming), EC 4.2.1.18
   H2O + 3-methylglutaconyl-CoA <=> (3S)-3-hydroxy-3-methylglutaryl-CoA(5-)  (intracellular)
   Genes: A11S_802
   KEGG R02085

4. R07600, EC 1.2.4.4
   H(+) + [Dihydrolipoyllysine-residue (2-methylpropanoyl)transferase] S-(2-methylpropanoyl)dihydrolipoyllysine + Thiamine diphosphate <=> 2-Methyl-1-hydroxypropyl-TPP + Enzyme N6-(lipoyl)lysine  (intracellular)
   Genes: A11S_1918
   KEGG R07600

5. R07599, EC 1.2.4.4
   2 H(+) + 3-methyl-2-oxobutanoate + Thiamine diphosphate <=> CO(2) + 2-Methyl-1-hydroxypropyl-TPP  (intracellular)
   Genes: A11S_1918
   KEGG R07599

6. R07603, EC 1.2.4.4
   2 H(+) + (S)-3-methyl-2-oxovalerate + Thiamine diphosphate <=> CO(2) + 2-Methyl-1-hydroxybutyl-TPP  (intracellular)
   Genes: A11S_1918 or A11S_1228 or A11S_578
   KEGG R07603

7. R07604, EC 1.2.4.4
   H(+) + [Dihydrolipoyllysine-residue (2-methylpropanoyl)transferase] S-(2-methylbutanoyl)dihydrolipoyllysine + Thiamine diphosphate <=> 2-Methyl-1-hydroxybutyl-TPP + Enzyme N6-(lipoyl)lysine  (intracellular)
   Genes: A11S_1918 or A11S_1228 or A11S_578
   KEGG R07604

8. enzyme N6-(dihydrolipoyl)lysine:NAD+ oxidoreductase, EC 1.8.1.4
   H(+) + NADH(2-) + Enzyme N6-(lipoyl)lysine <=> dihydrolipoylprotein + NAD(+)  (intracellular)
   Genes: A11S_1228 or A11S_578 or A11S_570 or A11S_573 or A11S_1918 or A11S_1237 or A11S_1238 or A11S_1239
   KEGG R07618

9. (S)-2-methylbutanoyl-CoA:enzyme N6-(dihydrolipoyl)lysine S-(2-methylbutanoyl)transferase, EC 2.3.1.168
   dihydrolipoylprotein + 2-methylbutanoyl-CoA <=> CoA + [Dihydrolipoyllysine-residue (2-methylpropanoyl)transferase] S-(2-methylbutanoyl)dihydrolipoyllysine  (intracellular)
   Genes: A11S_1228 or A11S_1918 or A11S_578
   KEGG R03174

10. (3R)-beta-leucine:NAD+ oxidoreductase(deaminating), EC 1.4.1.9
   H2O + (3R)-beta-leucine zwitterion + NAD(+) <=> H(+) + NADH(2-) + NH4(+) + 3-oxo-4-methylpentanoate  (intracellular)
   Genes: A11S_530
   KEGG R03960

11. L-leucine:NAD+ oxidoreductase (deaminating), EC 1.4.1.9
   H(+) + NADH(2-) + NH4(+) + 4-methyl-2-oxopentanoate <=> L-leucine zwitterion + H2O + NAD(+)  (intracellular)
   Genes: A11S_530 or A11S_904
   KEGG R01088

12. L-Leucine:2-oxoglutarate aminotransferase, EC 2.6.1.42, 2.6.1.6, 2.6.1.67
   4-methyl-2-oxopentanoate + L-glutamate <=> L-leucine zwitterion + 2-oxoglutarate  (intracellular)
   Genes: A11S_904 or A11S_530
   KEGG R01090

13. L-Valine:2-oxoglutarate aminotransferase, EC 2.6.1.42, 2.6.1.6
   3-methyl-2-oxobutanoate + L-glutamate <=> L-valine zwitterion + 2-oxoglutarate  (intracellular)
   Genes: A11S_904 or A11S_530
   KEGG R01214

14. L-Isoleucine:2-oxoglutarate aminotransferase, EC 2.6.1.42, 2.6.1.67
   2-oxoglutarate + L-isoleucine zwitterion <=> (S)-3-methyl-2-oxovalerate + L-glutamate  (intracellular)
   Genes: A11S_904 or A11S_530
   KEGG R02199

15. L-Isoleucine:oxygen oxidoreductase (deaminating), EC 1.4.3.2
   H2O + L-isoleucine zwitterion + dioxygen <=> NH4(+) + hydrogen peroxide + (S)-3-methyl-2-oxovalerate  (intracellular)
   Genes: A11S_904
   KEGG R02197

16. L-Valine:NAD+ oxidoreductase(deaminating), EC 1.4.1.23, 1.4.1.9
   H(+) + NADH(2-) + NH4(+) + 3-methyl-2-oxobutanoate <=> L-valine zwitterion + H2O + NAD(+)  (intracellular)
   Genes: A11S_530 or A11S_904
   KEGG R01434

17. (S)-Methylmalonate semialdehyde:NAD+ oxidoreductase (CoA-propanoylating), EC 1.2.1.27
   CoA + NAD(+) + (S)-methylmalonate semialdehyde <=> NADH(2-) + CO(2) + propionyl-CoA(4-)  (intracellular)
   Genes: A11S_297
   KEGG R00935

18. R07601, EC 1.2.4.4
   2 H(+) + 4-methyl-2-oxopentanoate + Thiamine diphosphate <=> CO(2) + 3-Methyl-1-hydroxybutyl-TPP  (intracellular)
   Genes: A11S_1918
   KEGG R07601

19. R07602, EC 1.2.4.4
   H(+) + [Dihydrolipoyllysine-residue (2-methylpropanoyl)transferase] S-(3-methylbutanoyl)dihydrolipoyllysine + Thiamine diphosphate <=> 3-Methyl-1-hydroxybutyl-TPP + Enzyme N6-(lipoyl)lysine  (intracellular)
   Genes: A11S_1918
   KEGG R07602

20. 3-Methylcrotonoyl-CoA:carbon-dioxide ligase (ADP-forming), EC 6.4.1.4
   H(+) + ADP + phosphate + 3-methylglutaconyl-CoA <=> ATP + 3-methylbut-2-enoyl-CoA + bicarbonate  (intracellular)
   Genes: A11S_801 or A11S_804
   KEGG R04138

21. 3-Hydroxyisopentyl-CoA hydro-lyase, EC 4.2.1.17
   H2O + 3-methylbut-2-enoyl-CoA <=> 3-hydroxyisovaleryl-CoA  (intracellular)
   Genes: A11S_941
   KEGG R04137

22. 3-methylbutanoyl-CoA:(acceptor) 2,3-oxidoreductase, EC 1.3.8.4, 1.3.8.7, 1.3.99.10, 1.3.99.3
   H(+) + isovaleryl-CoA + FAD <=> H(+) + FADH2 + 3-methylbut-2-enoyl-CoA  (intracellular)
   Genes: A11S_806
   KEGG R04095

23. (2S,3S)-3-Hydroxy-2-methylbutanoyl-CoA hydro-liase, EC 4.2.1.17
   H2O + 2-methylbut-2-enoyl-CoA <=> (2S,3S)-3-hydroxy-2-methylbutanoyl-CoA(4-)  (intracellular)
   Genes: A11S_941
   KEGG R04204

24. (S)-3-Hydroxyisobutyryl-CoA hydro-lyase, EC 4.2.1.17
   H2O + methacrylyl-CoA <=> (S)-3-hydroxyisobutyryl-CoA  (intracellular)
   Genes: A11S_941
   KEGG R04224

25. L-Alanine:3-oxopropanoate aminotransferase, EC 2.6.1.18
   L-alanine zwitterion + (S)-methylmalonate semialdehyde <=> (S)-3-aminoisobutyric acid zwitterion + pyruvate  (intracellular)
   Genes: A11S_422
   KEGG R04187

Genes: A11S_1228, A11S_578, A11S_570, A11S_573, A11S_1918, A11S_1237, A11S_1238, A11S_1239, A11S_776, A11S_925, A11S_805, A11S_530, A11S_802, A11S_801, A11S_804, A11S_941, A11S_806, A11S_904, A11S_297, A11S_422

Subsystem: Valine, leucine and isoleucine degradation